Pathway: Protein export - Bordetella sp. J329
KEGG pathway boj03060
Organism: Bordetella sp. J329 (Prokaryotes > Bacteria > Betaproteobacteria > Bordetella)
Projected from a reference pathway through KEGG orthologs, so not all of it need apply to this organism.
Class: Genetic Information Processing > Folding, sorting and degradation

The protein export is the active transport of proteins from the cytoplasm to the exterior of the cell, or to the periplasmic compartment in Gram-negative bacteria. The sec dependent pathway is the general protein export system that transports newly synthesized proteins into or across the cell membrane. The translocation channel is formed from a conserved trimeric membrane protein complex, called the Sec61/SecY complex. The twin-arginine translocation (Tat) pathway is another protein transport system that transports folded proteins in bacteria, archaea, and chloroplasts. Many Tat systems comprise three functionally different membrane proteins, TatA, TatB, and TatC, but TatA and TatE seem to have overlapping functions, with TatA having by far the more important role.

Genes:
CBF45_16355: preprotein translocase subunit SecY [K03076]
CBF45_17275: preprotein translocase subunit SecE [K03073]
CBF45_07860: preprotein translocase subunit SecG [K03075]
CBF45_14460: protein translocase subunit SecD [K03072]
CBF45_14465: protein translocase subunit SecF [K03074]
CBF45_14455: preprotein translocase subunit YajC [K03210]
CBF45_17460: membrane protein insertase YidC [K03217]
CBF45_14355: preprotein translocase subunit SecA [K03070; EC 7.4.2.8]
CBF45_01035: protein-export chaperone SecB [K03071]
CBF45_01760: signal recognition particle protein [K03106; EC 3.6.5.4]
ffs (CBF45_11490): signal recognition particle sRNA small type [K01983]
CBF45_03055: signal recognition particle-docking protein FtsY [K03110]
CBF45_16765: twin-arginine translocase subunit TatA [K03116]
CBF45_16770: twin-arginine translocase subunit TatB [K03117]
CBF45_16775: twin-arginine translocase subunit TatC [K03118]
CBF45_13720: signal peptidase I [K03100; EC 3.4.21.89]
CBF45_07220: signal peptidase II [K03101; EC 3.4.23.36]
